1768.39 (emmamglass/ProbioticsAndWomensHealth): Amino sugar and nucleotide sugar metabolism
Organism: Mycobacterium kansasii
14 reactions and 16 genes.
The model file names no subsystems; reactions are grouped by the subsystem or pathway that their identifiers have in BiGG, VMH, KEGG or MetaCyc, so a group may be only a fragment of its pathway.
Gene identifiers with a prefix, such as srm:SRM_00449, appear to be sequence matches in KEGG and can belong to other species.

- Chitobiose + H2O <=> 2 N-Acetyl-beta-D-glucosamine in the cytosol. chitobiose N-acetylglucosaminohydrolase (EC 3.2.1.52), encoded by srm:SRM_00449 or rbar:AWN76_000305 or rmr:Rmar_0925 or mkn:MKAN_16760 or pth:PTH_2281.
- N-Acetyl-D-glucosamine 6-phosphate + H2O <=> Acetate + D-Glucosamine phosphate in the cytosol. N-Acetyl-D-glucosamine-6-phosphate amidohydrolase (EC 3.5.1.25), encoded by mkn:MKAN_20650 or phw:G7075_16130.
- D-Glucosamine phosphate <=> D-Glucosamine1-phosphate in the cytosol. Phosphoglucosamine Mutase (EC 5.4.2.10), encoded by mkn:MKAN_20105.
- Acetyl-CoA + D-Glucosamine1-phosphate => CoA + H+ + N-Acetyl-D-glucosamine1-phosphate in the cytosol. Glucosamine-1-Phosphate N-Acetyltransferase (EC 2.3.1.157), encoded by mkn:MKAN_08500.
- N-Acetyl-D-glucosamine1-phosphate + UTP <=> PPi + UDP-N-acetylglucosamine in the cytosol. Udp-N-Acetylglucosamine Diphosphorylase (EC 2.7.7.23), encoded by mkn:MKAN_08500.
- UDP-N-acetylglucosamine + Phosphoenolpyruvate => UDP-N-acetylglucosamine enolpyruvate + Phosphate in the cytosol. Phosphoenolpyruvate:Udp-N-Acetyl-D-Glucosamine 1-Carboxyvinyl-Transferase (EC 2.5.1.7), encoded by mkn:MKAN_06315.
- NADP + UDP-MurNAc <=> NADPH + H+ + UDP-N-acetylglucosamine enolpyruvate in the cytosol. UDP-N-acetylmuramate:NADP+ oxidoreductase (EC 1.1.1.158, 1.3.1.98), encoded by mkn:MKAN_18315.
- UDP-MurNAc + NAD <=> NADH + H+ + UDP-N-acetylglucosamine enolpyruvate in the cytosol. UDP-N-acetylmuramate:NADP+ oxidoreductase (EC 1.1.1.158, 1.3.1.98), encoded by mkn:MKAN_18315.
- UDP-N-acetyl-D-mannosamine + H2O + 2 NAD <=> UDP-N-acetyl-D-mannosaminouronate + 2 NADH + 3 H+ in the cytosol. UDP-N-acetyl-D-mannosamine:NAD+ 1-oxidoreductase (EC 1.1.1.-, 1.1.1.336), encoded by mkn:MKAN_27380.
- UDP-L-Ara4O + L-Glutamate <=> UDP-L-Ara4N + 2-Oxoglutarate in the cytosol. rxn07474 (EC 2.6.1.87, 2.6.1.92), encoded by tci:A7K98_14370.
- CDP-4-dehydro-3,6-dideoxy-D-glucose + H2O + NAD <=> CDP-4-dehydro-6-deoxy-D-glucose + NADH + H+ in the cytosol. CDP-4-dehydro-3,6-dideoxy-D-glucose:NAD+ 3-oxydoreductase (EC 1.17.1.1), encoded by afi:Acife_2067.
- H2O + NADP + CDP-4-dehydro-3,6-dideoxy-D-glucose <=> NADPH + H+ + CDP-4-dehydro-6-deoxy-D-glucose in the cytosol. CDP-4-dehydro-3,6-dideoxy-D-glucose:NADP+ 3-oxydoreductase (EC 1.17.1.1), encoded by afi:Acife_2067.
- UDP-L-Ara4FN + H+ + Undecaprenylphosphate <=> Undecaprenyl phosphate alpha-L-Ara4FN + UDP in the cytosol. Udp-4-Deoxy-4-Formamido-L-Arabinose:Undecaprenyl-Phosphate 4-Deoxy-4-Formamido-L-Arabinosyltransferase (EC 2.4.2.-, 2.7.8.30), encoded by aez:C3E78_05590.
- CDP-glucose => CDP-4-dehydro-6-deoxy-D-glucose + H2O in the cytosol. CDPglucose 4,6-hydro-lyase (EC 4.2.1.45), encoded by mkn:MKAN_27445.

Genes: mkn:MKAN_20105, srm:SRM_00449, rbar:AWN76_000305, rmr:Rmar_0925, mkn:MKAN_16760, pth:PTH_2281, mkn:MKAN_06315, mkn:MKAN_20650, phw:G7075_16130, mkn:MKAN_27380, tci:A7K98_14370, mkn:MKAN_18315, mkn:MKAN_08500, afi:Acife_2067, aez:C3E78_05590, mkn:MKAN_27445